One subsystem of bin58.mdl (vicru93/Community-scale-metabolic-modelling-in-AD), a genome-scale metabolic model of an organism or community that the file does not name: 11 reactions and 4 genes.
The model file names no subsystems; reactions are grouped by the subsystem or pathway that their identifiers have in BiGG, VMH, KEGG or MetaCyc, so a group may be only a fragment of its pathway.

1. L-Tyrosine:2-oxoglutarate aminotransferase, EC 2.6.1.5, 2.6.1.1, 2.6.1.57, 2.6.1.9
   2-Oxoglutarate + L-Tyrosine <-> L-Glutamate + p-hydroxyphenylpyruvate  (cytosol)
   Genes: (bin58.fa_assembly.RAST.CDS.1751 and bin58.fa_assembly.RAST.CDS.2052_mRNA and bin58.fa_assembly.RAST.CDS.2052) or bin58.fa_assembly.RAST.CDS.1751 or bin58.fa_assembly.RAST.CDS.2045 or bin58.fa_assembly.RAST.CDS.2045

2. chorismate pyruvate-lyase (4-hydroxybenzoate-forming), EC 4.1.3.40
   Chorismate -> 4-Hydroxybenzoate + Pyruvate  (cytosol)

3. all-trans-octaprenyl-diphosphate:4-hydroxybenzoate 3-octaprenyltransferase, EC 2.5.1.39, 2.5.1.-
   4-Hydroxybenzoate + Farnesylfarnesylgeraniol -> 3-Octaprenyl-4-hydroxybenzoate + PPi + H+  (cytosol)

4. 3-octaprenyl-4-hydroxybenzoate carboxy-lyase, EC 4.1.1.-
   H+ + 3-Octaprenyl-4-hydroxybenzoate -> CO2 + 2-Octaprenylphenol  (cytosol)

5. Chorismate hydroxymutase, EC 5.4.4.2, 5.4.99.6
   Chorismate -> Isochorismate  (cytosol)

6. 2-succinyl-5-enolpyruvyl-6-hydroxy-3-cyclohexene-1-carboxylate synthase, EC 2.2.1.9
   2-Oxoglutarate + H+ + Isochorismate -> CO2 + 2-Succinyl-5-enolpyruvyl-6-hydroxy-3-cyclohexene-1-carboxylate  (cytosol)

7. 2-succinyl-6-hydroxy-2,4-cyclohexadiene-1-carboxylate synthase, EC 4.2.99.20
   2-Succinyl-5-enolpyruvyl-6-hydroxy-3-cyclohexene-1-carboxylate -> SHCHC + Pyruvate  (cytosol)

8. (1R,6R)-6-hydroxy-2-succinylcyclohexa-2,4-diene-1-carboxylate hydrolyase (2-succinylbenzoate-forming), EC 4.2.1.113
   SHCHC -> H2O + Succinylbenzoate  (cytosol)

9. O-Succinylbenzoate:CoA ligase (AMP-forming), EC 6.2.1.26
   Succinylbenzoate + ATP + CoA -> PPi + AMP + H+ + Succinylbenzoyl-CoA  (cytosol)

10. O-Succinylbenzoyl-CoA 1,4-dihydroxy-2-naphthoate-lyase, EC 4.1.3.36
   Succinylbenzoyl-CoA -> CoA + 1-4-Dihydroxy-2-naphthoate  (cytosol)

11. S-adenosyl-L-methionine:3-(all-trans-octaprenyl)benzene-1,2-diol 2-O-methyltransferase, EC 2.1.1.222
   S-Adenosyl-L-methionine + 2-Octaprenyl-6-hydroxyphenol -> S-Adenosyl-homocysteine + H+ + 2-Octaprenyl-6-methoxyphenol  (cytosol)

Genes: bin58.fa_assembly.RAST.CDS.1751, bin58.fa_assembly.RAST.CDS.2052_mRNA, bin58.fa_assembly.RAST.CDS.2052, bin58.fa_assembly.RAST.CDS.2045

Subsystem: Ubiquinone and other terpenoid-quinone biosynthesis